SRR9274601.asm1 (Gibbons-Lab/2021_microbiome_course_data): Transport, Outer Membrane Porin
Organism: an organism or community that the file does not name
109 reactions and 6 genes.
The model file names no subsystems; reactions are grouped by the subsystem or pathway that their identifiers have in BiGG, VMH, KEGG or MetaCyc, so a group may be only a fragment of its pathway.

1. 3AMP transport via diffusion (extracellular to periplasm) (3AMPtex)
   3 AMP [extracellular space] <=> 3 AMP [periplasm]

2. 3CMP transport via diffusion (extracellular to periplasm) (3CMPtex)
   3 CMP [extracellular space] <=> 3 CMP [periplasm]

3. 3GMP transport via diffusion (extracellular to periplasm) (3GMPtex)
   Guanosine 3 phosphate [extracellular space] <=> Guanosine 3 phosphate [periplasm]

4. 3UMP transport via diffusion (extracellular to periplasm) (3UMPtex)
   3 UMP [extracellular space] <=> 3 UMP [periplasm]

5. N-Acetyl-D-glucosamine transport via diffusion (extracellular to periplasm) (ACGAtex)
   N-Acetyl-D-glucosamine [extracellular space] <=> N-Acetyl-D-glucosamine [periplasm]

6. Acetate transport via diffusion (extracellular to periplasm) (ACtex)
   Acetate [extracellular space] <=> Acetate [periplasm]
   Genes: k141_126_30

7. Adenine transport via diffusion (extracellular to periplasm) (ADEtex)
   Adenine [extracellular space] <=> Adenine [periplasm]

8. L-alanine transport via diffusion (extracellular to periplasm) (ALAtex)
   L-Alanine [extracellular space] <=> L-Alanine [periplasm]

9. GlcNAc-anhMurNAc transport via diffusion (extracellular to periplasm) (ANHGMtex)
   N-Acetyl-D-glucosamine(anhydrous)N-Acetylmuramic acid [extracellular space] <=> N-Acetyl-D-glucosamine(anhydrous)N-Acetylmuramic acid [periplasm]

10. L-arginine transport via diffusion (extracellular to periplasm) (ARGtex)
   L-Arginine [extracellular space] <=> L-Arginine [periplasm]

11. L-asparagine transport via diffusion (extracellular to periplasm) (ASNtex)
   L-Asparagine [extracellular space] <=> L-Asparagine [periplasm]

12. Butyrate transport via diffusion (extracellular to periplasm) (BUTtex)
   Butyrate (n-C4:0) [extracellular space] <=> Butyrate (n-C4:0) [periplasm]
   Genes: k141_126_30

13. Calcium (Ca+2) transport via diffusion (extracellular to periplasm) (CA2tex), EC 3.6.3.8
   Calcium [extracellular space] <=> Calcium [periplasm]
   Genes: k141_126_30

14. Cadmium (Cd+2) transport via diffusion (extracellular to periplasm) (CD2tex)
   Cadmium [extracellular space] <=> Cadmium [periplasm]
   Genes: k141_126_30

15. Choline transport via diffusion (extracellular to periplasm) (CHLtex)
   Choline [extracellular space] <=> Choline [periplasm]

16. Cellobiose transport transport via diffusion extracellular to periplasm (CLBtex)
   Cellobiose [extracellular space] <=> Cellobiose [periplasm]

17. Chloride (Cl-1) transport via diffusion (extracellular to periplasm) (CLtex)
   Chloride [extracellular space] <=> Chloride [periplasm]
   Genes: k141_126_30

18. Chloramphenicol transport via diffusion (extracellular to periplasm) (CMtex)
   Chloramphenicol [extracellular space] <=> Chloramphenicol [periplasm]

19. CO2 transport via diffusion (extracellular to periplasm) (CO2tex)
   CO2 [extracellular space] <=> CO2 [periplasm]
   Genes: k141_126_30 (can also be spontaneous)

20. Cobalt (Co+2) transport via diffusion (extracellular to periplasm) (COBALT2tex)
   Co2+ [extracellular space] <=> Co2+ [periplasm]
   Genes: k141_126_30

21. L-carnitine transport via diffusion (extracellular to periplasm) (CRNtex)
   L-Carnitine [extracellular space] <=> L-Carnitine [periplasm]

22. Copper (Cu+2) transport via diffusion (extracellular to periplasm) (CU2tex)
   Copper [extracellular space] <=> Copper [periplasm]
   Genes: k141_126_30

23. Cyanide transport via diffusion (extracellular to periplasm) (CYANtex)
   Hydrogen cyanide [extracellular space] <=> Hydrogen cyanide [periplasm]

24. DAMP transport via diffusion (extracellular to periplasm) (DAMPtex)
   DAMP [extracellular space] <=> DAMP [periplasm]

25. Decanoate transport via diffusion (extracellular to periplasm) (DCAtex)
   Decanoate (n-C10:0) [extracellular space] <=> Decanoate (n-C10:0) [periplasm]

26. DCMP transport via diffusion (extracellular to periplasm) (DCMPtex)
   DCMP [extracellular space] <=> DCMP [periplasm]

27. DGMP transport via diffusion (extracellular to periplasm) (DGMPtex)
   DGMP [extracellular space] <=> DGMP [periplasm]

28. DIMP transport via diffusion (extracellular to periplasm) (DIMPtex)
   DIMP C10H12N4O7P [extracellular space] <=> DIMP C10H12N4O7P [periplasm]

29. Doxorubicin transport via diffusion (extracellular to periplasm) (DOXRBCNtex)
   Doxorubicin [extracellular space] <=> Doxorubicin [periplasm]

30. Deoxyribose transport via diffusion extracellular to periplasm (DRIBtex)
   Deoxyribose [extracellular space] <=> Deoxyribose [periplasm]

31. DTMP transport via diffusion (extracellular to periplasm) (DTMPtex)
   DTMP [extracellular space] <=> DTMP [periplasm]

32. DUMP transport via diffusion (extracellular to periplasm) (DUMPtex)
   DUMP [extracellular space] <=> DUMP [periplasm]

33. D-lactate transport via diffusion (extracellular to periplasm) (D_LACtex)
   D-Lactate [extracellular space] <=> D-Lactate [periplasm]

34. Ethanol transport via diffusion (extracellular to periplasm) (ETOHtex)
   Ethanol [extracellular space] <=> Ethanol [periplasm]
   Genes: k141_126_30

35. Iron (II) transport via diffusion (extracellular to periplasm) (FE2tex)
   Fe2+ [extracellular space] <=> Fe2+ [periplasm]
   Genes: k141_126_30 or k141_29_5

36. Iron (III) transport via diffusion (extracellular to periplasm) (FE3tex)
   Iron (Fe3+) [extracellular space] <=> Iron (Fe3+) [periplasm]
   Genes: k141_126_30

37. Formate transport via diffusion (extracellular to periplasm) (FORtex)
   Formate [extracellular space] <=> Formate [periplasm]
   Genes: k141_126_30

38. D-fructose transport via diffusion (extracellular to periplasm) (FRUtex)
   D-Fructose [extracellular space] <=> D-Fructose [periplasm]

39. L-fucose transport via diffusion (extracellular to periplasm) (FUCtex)
   L-Fucose [extracellular space] <=> L-Fucose [periplasm]

40. Fusidic acid transport via diffusion (extracellular to periplasm) (FUSAtex)
   Fusidic acid [extracellular space] <=> Fusidic acid [periplasm]

41. Beta D-galactose transport via diffusion (extracellular to periplasm) (GALBDtex)
   Beta D-Galactose [extracellular space] <=> Beta D-Galactose [periplasm]

42. D-galactarte transport via diffusion (extracellular to periplasm) (GALCTtex)
   D-Galactarate [extracellular space] <=> D-Galactarate [periplasm]

43. D-galacturonate transport via diffusion (extracellular to periplasm) (GALURtex)
   D-Galacturonate [extracellular space] <=> D-Galacturonate [periplasm]
   Genes: k141_126_30

44. D-glucuronat transport via diffusion (extracellular to periplasm) (GLCURtex)
   D-Glucuronate [extracellular space] <=> D-Glucuronate [periplasm]
   Genes: k141_126_30

45. L-glutamine transport via diffusion (extracellular to periplasm) (GLNtex)
   L-Glutamine [extracellular space] <=> L-Glutamine [periplasm]

46. L-glutamate transport via diffusion (extracellular to periplasm) (GLUtex)
   L-Glutamate [extracellular space] <=> L-Glutamate [periplasm]

47. Glycine betaine transport via diffusion (extracellular to periplasm) (GLYBtex)
   Glycine betaine [extracellular space] <=> Glycine betaine [periplasm]

48. Glycerol-2-phosphate transport via diffusion (extracellular to periplasm) (GLYC2Ptex)
   Glycerol 2-phosphate [extracellular space] <=> Glycerol 2-phosphate [periplasm]

49. Glycerol-3-phosphate transport via diffusion (extracellular to periplasm) (GLYC3Ptex)
   Glycerol 3-phosphate [extracellular space] <=> Glycerol 3-phosphate [periplasm]

50. Glycolate transport via diffusion (extracellular to periplasm) (GLYCLTtex)
   Glycolate [extracellular space] <=> Glycolate [periplasm]

51. Glycerol transport via diffusion (extracellular to periplasm) (GLYCtex)
   Glycerol [extracellular space] <=> Glycerol [periplasm]
   Genes: k141_126_30

52. H2O transport via diffusion (extracellular to periplasm) (H2Otex)
   H2O [extracellular space] <=> H2O [periplasm]
   Genes: k141_126_30 (can also be spontaneous)

53. H2s transport via diffusion (extracellular to periplasm) (H2Stex)
   Hydrogen sulfide [extracellular space] <=> Hydrogen sulfide [periplasm]

54. Hydrogen transport via diffusion (extracellular to periplasm) (H2tex)
   Hydrogen [extracellular space] <=> Hydrogen [periplasm]
   Genes: k141_126_30 or (k141_230_7 and k141_230_9)

55. L-histidine transport via diffusion (extracellular to periplasm) (HIStex)
   L-Histidine [extracellular space] <=> L-Histidine [periplasm]

56. Hexanoate transport via diffusion (extracellular to periplasm) (HXAtex)
   Hexanoate (n-C6:0) [extracellular space] <=> Hexanoate (n-C6:0) [periplasm]

57. Hypoxanthine transport via diffusion (extracellular to periplasm) (HYXNtex)
   Hypoxanthine [extracellular space] <=> Hypoxanthine [periplasm]
   Genes: k141_126_30

58. Proton transport via diffusion (extracellular to periplasm) (Htex)
   H+ [extracellular space] <=> H+ [periplasm]
   Genes: k141_126_30

59. L-isoleucine transport via diffusion (extracellular to periplasm) (ILEtex)
   L-Isoleucine [extracellular space] <=> L-Isoleucine [periplasm]
   Genes: k141_126_30

60. Indole transport via diffusion (extracellular to periplasm) (INDOLEtex)
   Indole [extracellular space] <=> Indole [periplasm]

61. Potassium transport via diffusion (extracellular to periplasm) (Ktex)
   Potassium [extracellular space] <=> Potassium [periplasm]
   Genes: k141_126_30

62. L-alanyl-D-glutamate transport via diffusion (extracellular to periplasm) (LALADGLUtex)
   L-alanine-D-glutamate [extracellular space] <=> L-alanine-D-glutamate [periplasm]

63. L-alanyl-L-glutamate transport via diffusion (extracellular to periplasm) (LALALGLUtex)
   L-alanine-L-glutamate [extracellular space] <=> L-alanine-L-glutamate [periplasm]

64. L-leucine transport via diffusion (extracellular to periplasm) (LEUtex)
   L-Leucine [extracellular space] <=> L-Leucine [periplasm]
   Genes: k141_126_30

65. L-lysine transport via diffusion (extracellular to periplasm) (LYStex)
   L-Lysine [extracellular space] <=> L-Lysine [periplasm]
   Genes: k141_126_30

66. L-Lyxose transport via diffusion (extracellular to periplasm) (LYXtex)
   L-Lyxose [extracellular space] <=> L-Lyxose [periplasm]

67. L-lactate transport via diffusion (extracellular to periplasm) (L_LACtex)
   L-Lactate [extracellular space] <=> L-Lactate [periplasm]

68. D-mannose transport via diffusion (extracellular to periplasm) (MANtex)
   D-Mannose [extracellular space] <=> D-Mannose [periplasm]

69. Methanol transport via diffusion (extracellular to periplasm) (MEOHtex)
   Methanol [extracellular space] <=> Methanol [periplasm]
   Genes: k141_126_30 (can also be spontaneous)

70. L-methionine transport via diffusion (extracellular to periplasm) (METtex)
   L-Methionine [extracellular space] <=> L-Methionine [periplasm]

71. Magnesium (Mg+2) transport via diffusion (extracellular to periplasm) (MG2tex)
   Magnesium [extracellular space] <=> Magnesium [periplasm]
   Genes: k141_126_30 or k141_174_24

72. Manganese (Mn+2) transport via diffusion (extracellular to periplasm) (MNtex)
   Manganese [extracellular space] <=> Manganese [periplasm]
   Genes: k141_126_30

73. Molybdate transport via diffusion (extracellular to periplasm) (MOBDtex)
   Molybdate [extracellular space] <=> Molybdate [periplasm]
   Genes: k141_126_30

74. Methanesulfonate transport via diffusion (extracellular to periplasm) (MSO3tex)
   Methanesulfonate [extracellular space] <=> Methanesulfonate [periplasm]
   Genes: k141_126_30

75. Sodium transport via diffusion (extracellular to periplasm) (NAtex)
   Sodium [extracellular space] <=> Sodium [periplasm]
   Genes: k141_126_30

76. Ammonia transport via diffusion (extracellular to periplasm) (NH4tex)
   Ammonium [extracellular space] <=> Ammonium [periplasm]
   Genes: k141_126_30 (can also be spontaneous)

77. Nickel transport via diffusion (extracellular to periplasm) (NI2tex)
   Nickel [extracellular space] <=> Nickel [periplasm]
   Genes: k141_126_30

78. Nitrite transport via diffusion (extracellular to periplasm) (NO2tex)
   Nitrite [extracellular space] <=> Nitrite [periplasm]
   Genes: k141_126_30

79. Nitrate transport via diffusion (extracellular to periplasm) (NO3tex)
   Nitrate [extracellular space] <=> Nitrate [periplasm]
   Genes: k141_126_30

80. Oxygen transport via diffusion (extracellular to periplasm) (O2tex)
   O2 [extracellular space] <=> O2 [periplasm]
   Genes: none (spontaneous)

81. Octanoate transport via diffusion (extracellular to periplasm) (OCTAtex)
   Octanoate (n-C8:0) [extracellular space] <=> Octanoate (n-C8:0) [periplasm]

82. Phenethylacetaldehyde transport via diffusion (extracellular to periplasm) (PACALDtex)
   Phenylacetaldehyde [extracellular space] <=> Phenylacetaldehyde [periplasm]

83. Phenethylamine transport via diffusion (extracellular to periplasm) (PEAMNtex)
   Phenethylamine [extracellular space] <=> Phenethylamine [periplasm]

84. Phosphate transport via diffusion (extracellular to periplasm) (PItex)
   Phosphate [extracellular space] <=> Phosphate [periplasm]
   Genes: k141_126_30

85. Propionate transport via diffusion (PPAtex)
   Propionate (n-C3:0) [extracellular space] <=> Propionate (n-C3:0) [periplasm]
   Genes: k141_126_30

86. L-Prolinylglycine transport via diffusion (extracellular to periplasm) (PROGLYtex)
   L-Prolinylglycine [extracellular space] <=> L-Prolinylglycine [periplasm]

87. L-proline transport via diffusion (extracellular to periplasm) (PROtex)
   L-Proline [extracellular space] <=> L-Proline [periplasm]

88. Phospho-L-serine transport via diffusion (extracellular to periplasm) (PSERtex)
   O-Phospho-L-serine [extracellular space] <=> O-Phospho-L-serine [periplasm]

89. Pyruvate transport via diffusion (extracellular to periplasm) (PYRtex)
   Pyruvate [extracellular space] <=> Pyruvate [periplasm]
   Genes: k141_126_30

90. Ribose 5-phosphate transport via diffusion (extracellular to periplasm) (R5Ptex)
   Alpha-D-Ribose 5-phosphate [extracellular space] <=> Alpha-D-Ribose 5-phosphate [periplasm]

91. L-rhamnose transport via diffusion (extracellular to periplasm) (RMNtex)
   L-Rhamnose [extracellular space] <=> L-Rhamnose [periplasm]

92. Selenate transport via diffusion (extracellular to periplasm) (SELtex)
   Selenate [extracellular space] <=> Selenate [periplasm]

93. Selenite transport via diffusion (extracellular to periplasm) (SLNTtex)
   Selenite [extracellular space] <=> Selenite [periplasm]

94. Sulfite transport via diffusion (extracellular to periplasm) (SO3tex)
   Sulfite [extracellular space] <=> Sulfite [periplasm]
   Genes: k141_126_30

95. Sulfate transport via diffusion (extracellular to periplasm) (SO4tex)
   Sulfate [extracellular space] <=> Sulfate [periplasm]
   Genes: k141_126_30 or k141_265_51

96. Sucrose transport transport via diffusion (extracellular to periplasm) (SUCRtex)
   Sucrose [extracellular space] <=> Sucrose [periplasm]

97. D-tartrate transport via diffusion (extracellular to periplasm) (TARTRDtex)
   D-tartrate [extracellular space] <=> D-tartrate [periplasm]

98. Taurine transport via diffusion (extracellular to periplasm) (TAURtex)
   Taurine [extracellular space] <=> Taurine [periplasm]
   Genes: k141_126_30

99. Thiocyanate transport via diffusion (extracellular to periplasm) (TCYNTtex)
   Thiocyanate [extracellular space] <=> Thiocyanate [periplasm]

100. Phospho-L-threonine transport via diffusion (extracellular to periplasm) (THRPtex)
   L-Threonine O-3-phosphate [extracellular space] <=> L-Threonine O-3-phosphate [periplasm]

101. Trehalose transport via diffusion (extracellular to periplasm) (TREtex)
   Trehalose [extracellular space] <=> Trehalose [periplasm]

102. Thiosulfate transport via diffusion (extracellular to periplasm) (TSULtex)
   Thiosulfate [extracellular space] <=> Thiosulfate [periplasm]
   Genes: k141_126_30

103. Tetracycline transport via diffusion (extracellular to periplasm) (TTRCYCtex)
   Tetracycline [extracellular space] <=> Tetracycline [periplasm]

104. UDPglucose transport via diffusion (extracellular to periplasm) (UDPGtex)
   UDPglucose [extracellular space] <=> UDPglucose [periplasm]

105. Uric acid transport (URATEtex)
   Urate [extracellular space] <=> Urate [periplasm]

106. L-valine transport via diffusion (extracellular to periplasm) (VALtex)
   L-Valine [extracellular space] <=> L-Valine [periplasm]
   Genes: k141_126_30

107. XMP transport via diffusion (extracellular to periplasm) (XMPtex)
   Xanthosine 5'-phosphate [extracellular space] <=> Xanthosine 5'-phosphate [periplasm]

108. D-xylose transport via diffusion (extracellular to periplasm) (XYLtex)
   D-Xylose [extracellular space] <=> D-Xylose [periplasm]

109. Zinc (Zn+2) transport via diffusion (extracellular to periplasm) (Zn2tex)
   Zinc [extracellular space] <=> Zinc [periplasm]
   Genes: k141_126_30